One subsystem of GCA_003269275.1 (dienerlab/2026_strain_course), a genome-scale metabolic model of an organism or community that the file does not name: 4 reactions and 2 genes.

- H2O + ATP + L-Methionine => PPi + Phosphate + H+ + S-Adenosyl-L-methionine in the cytosol. ATP:L-methionine S-adenosyltransferase (EC 2.5.1.6), encoded by QLTS01000001_1_165.
- H2O + S-Adenosyl-homocysteine <=> Adenosine + Homocysteine in the cytosol. S-Adenosyl-L-homocysteine hydrolase (EC 3.13.2.1), encoded by QLTS01000001_1_90.
- H2O + Se-Adenosylselenohomocysteine <=> Adenosine + Selenohomocysteine in the cytosol. Se-Adenosylselenohomocysteine hydrolase (EC 3.13.2.1), encoded by QLTS01000001_1_90.
- H2O + ATP + Selenomethionine => PPi + Phosphate + H+ + Se-Adenosylselenomethionine in the cytosol. ATP:L-selenomethione S-adenosyltransferase (EC 2.5.1.6), encoded by QLTS01000001_1_165.

Genes: QLTS01000001_1_165, QLTS01000001_1_90

Subsystem: L-methionine degradation I (to L-homocysteine)